One subsystem of 253.52 (emmamglass/ProbioticsAndWomensHealth), a genome-scale metabolic model of Chryseobacterium indologenes: 13 reactions and 17 genes.
The model file names no subsystems; reactions are grouped by the subsystem or pathway that their identifiers have in BiGG, VMH, KEGG or MetaCyc, so a group may be only a fragment of its pathway.
The model names genes by KEGG entries, such as cio:CEQ15_07275. These are probably homologs, not this organism's own genes.

reaction | equation | compartment | EC | gene rule | PMID
2-Dehydro-3-deoxy-D-octonate-8-phosphate | D-Arabinose5-phosphate + H2O + Phosphoenolpyruvate → Phosphate + 3-Deoxy-D-manno-octulosonate8-phosphate | cytosol | 2.5.1.55, 4.1.2.16 | cio:CEQ15_07275 | -
3-Deoxy-Manno-Octulosonate-8-Phosphatase | 3-Deoxy-D-manno-octulosonate8-phosphate + H2O → KDO + Phosphate | cytosol | 3.1.3.45 | cio:CEQ15_18095 | -
CTP:3-deoxy-D-manno-octulosonate cytidylyltransferase | CTP + KDO → CMP-KDO + PPi + H+ | cytosol | 2.7.7.38 | lyj:FKV23_08795 or cio:CEQ15_07370 | -
Cmp-3-Deoxy-D-Manno-Oct-2-Ulosonate:(Kdo)-Lipid Iva 3-Deoxy-D-Manno-Oct-2-Ulosonate Transferase | CMP-KDO + KDO-lipid IV(A) ⇌ kdo2-lipid iva + CMP + H+ | cytosol | 2.4.99.13 | cio:CEQ15_15965 | -
LAUROYLACYLTRAN-RXN | kdo2-lipid iva + Dodecanoyl-ACP ⇌ Lauroyl-KDO2-lipid IV(A) + ACP | cytosol | 2.3.1.-, 2.3.1.241 | geo:Geob_1904 or cio:CEQ15_07800 | -
(3R)-3-Hydroxymyristoyl-[Acyl-Carrier Protein]:Udp-3-O-[(3R)-3-Hydroxymyristoyl]-Alpha-D-Glucosamine N-Acetyltransferase | UDP-2,3-bis(3-hydroxytetradecanoyl)glucosamine + ACP ⇌ UDP-3-O-(beta-hydroxymyristoyl)-D-glucosamine + HMA | cytosol | 2.3.1.191 | cio:CEQ15_13385 or cio:CEQ15_13365 or dhy:DESAM_20948 | -
LpxC deacetylase | H2O + UDP-3-O-(beta-hydroxymyristoyl)-N-acetylglucosamine ⇌ Acetate + UDP-3-O-(beta-hydroxymyristoyl)-D-glucosamine | cytosol | 3.5.1.108 | cio:CEQ15_13380 | -
(R)-3-Hydroxytetradecanoly-[Acyl-Carrier-Protein]:Udp-N-Acetyl-Glucosamine 3-O-(3-Hydroxytetradecanoyl)Transferase | UDP-N-acetylglucosamine + H+ + HMA ⇌ UDP-3-O-(beta-hydroxymyristoyl)-N-acetylglucosamine + ACP | cytosol | 2.3.1.129 | cio:CEQ15_13375 | -
Cmp-3-Deoxy-D-Manno-Oct-2-Ulosonate:Lipid Iva 3-Deoxy-D-Manno-Oct-2-Ulosonate Transferase | Lipid IV(A) + CMP-KDO ⇌ KDO-lipid IV(A) + CMP + H+ | cytosol | 2.4.99.12 | cio:CEQ15_15965 | -
Udp-2,3-Diacylglucosamine Pyrophosphatase | H2O + UDP-2,3-bis(3-hydroxytetradecanoyl)glucosamine → 2 H+ + UMP + Lipid X | cytosol | 3.6.1.54 | scn:Solca_4011 or cio:CEQ15_14105 | -
Udp-2,3-Bis(3-Hydroxytetradecanoyl)Glucosamine:2,3-Bis-(3-Hydroxytetradecanoyl)-Alpha-D-Glucosaminyl-1-Phosphate 2,3-Bis(3-Hydroxytetradecanoyl)-Glucosaminyltransferase | Lipid X + UDP-2,3-bis(3-hydroxytetradecanoyl)glucosamine ⇌ Lipid A disaccharide + UDP | cytosol | 2.4.1.182 | cio:CEQ15_15795 | -
Lipid-A 4'-Kinase | ATP + Lipid A disaccharide ⇌ ADP + H+ + Lipid IV(A) | cytosol | 2.7.1.130 | cio:CEQ15_15370 | -
ADP-D-glycero-D-manno-heptose 6-epimerase | ADP-D-glycero-D-manno-heptose ⇌ ADP-L-glycero-D-manno-heptose | cytosol | 5.1.3.20 | cft:CFF04554_1427 | -

Subsystem: Lipopolysaccharide biosynthesis